Biosynthesis of various plant secondary metabolites - Ruminococcus sp. FMB-CY1
KEGG pathway ruc00999
Organism: Ruminococcus sp. FMB-CY1 (Prokaryotes > Bacteria > Clostridia > Ruminococcus)
Genes are placed on KEGG's reference pathway by orthology. The organism may not use every step.
Only part of this genome's gene assignments is listed here.
Class: Metabolism > Biosynthesis of other secondary metabolites

## Reactions
* L-Methionine => S-Adenosyl-L-methionine. Orthophosphate + Diphosphate + S-Adenosyl-L-methionine <=> ATP + L-Methionine + H2O (R00177, EC 2.5.1.6). Catalysed by S-adenosylmethionine synthetase: metK (LCN94_04315), metK (LCN94_05850).
